One subsystem of Model Exported from COBRA Toolbox (ashi198/GSMM_internship), a genome-scale metabolic model of an organism or community that the file does not name: 10 reactions and 15 genes.

1. Alanyl Aminopeptidase (Cys-Gly), EC 3.4.11.1, 3.4.11.2, 3.4.11.23
   L-cysteinylglycine + H2O -> L-cysteine + Glycine  (cytoplasm)
   Genes: fig|6666666.1014822.peg.2354 or fig|6666666.1014822.peg.241 or fig|6666666.1014822.peg.3993 or fig|6666666.1014822.peg.1367 or fig|6666666.1014822.peg.129 or fig|6666666.1014822.peg.842 or fig|6666666.1014822.peg.129

2. Gamma-Glutamylcysteine Synthetase, EC 6.3.2.2
   ATP + L-cysteine + L-glutamate -> ADP + gamma-L-Glutamyl-L-cysteine + H+ + phosphate  (cytoplasm)
   Genes: fig|6666666.1014822.peg.2123

3. Glutathione Synthetase, EC 6.3.2.3
   ATP + gamma-L-Glutamyl-L-cysteine + Glycine -> ADP + Reduced glutathione + H+ + phosphate  (cytoplasm)
   Genes: fig|6666666.1014822.peg.2053 or fig|6666666.1014822.peg.4038

4. Glutathione: 15-HPETE oxidoreductase
   15(S)-HPETE(1-) + 2 Reduced glutathione <-> Oxidized glutathione + H2O + (15S)-15-Hydroxy-5,8,11-cis-13-trans-eicosatetraenoate  (cytoplasm)
   Genes: fig|6666666.1014822.peg.4438

5. glutathione disulfide reductase
   2 Reduced glutathione + NADP+ <-> Oxidized glutathione + H+ + NADPH  (cytoplasm)
   Genes: fig|6666666.1014822.peg.1000

6. Glutathione Peroxidase
   2 Reduced glutathione + Hydrogen peroxide -> Oxidized glutathione + 2 H2O  (cytoplasm)
   Genes: fig|6666666.1014822.peg.4438 or fig|6666666.1014822.peg.4438

7. 5-Oxoproline Amidohydrolase (ATP-Hydrolysing) (Ir)
   5-oxoprolinate + ATP + 2 H2O -> ADP + L-glutamate + H+ + phosphate  (cytoplasm)
   Genes: fig|6666666.1014822.peg.2929

8. (5-Glutamyl)-peptide:amino-acid 5-glutamyltransferase
   L-3-Cyanoalanine + L-glutamate + H+ <-> gamma-Glutamyl-beta-cyanoalanine + H2O  (cytoplasm)
   Genes: fig|6666666.1014822.peg.1955 or fig|6666666.1014822.peg.1393 or fig|6666666.1014822.peg.5175

9. (5-Glutamyl)-peptide:amino-acid 5-glutamyltransferase
   L-3-Cyanoalanine + L-glutamate + 2 H+ -> gamma-Glutamyl-3-aminopropiononitrile + CO2 + H2O  (cytoplasm)
   Genes: fig|6666666.1014822.peg.5175 or fig|6666666.1014822.peg.1393 or fig|6666666.1014822.peg.1955

10. Gamma-glutamyltransferase
   L-cysteinylglycine + L-glutamate -> Reduced glutathione + H2O  (cytoplasm)
   Genes: fig|6666666.1014822.peg.5175 or fig|6666666.1014822.peg.1955 or fig|6666666.1014822.peg.1393

Genes: fig|6666666.1014822.peg.1955, fig|6666666.1014822.peg.1393, fig|6666666.1014822.peg.5175, fig|6666666.1014822.peg.2354, fig|6666666.1014822.peg.241, fig|6666666.1014822.peg.3993, fig|6666666.1014822.peg.1367, fig|6666666.1014822.peg.129, fig|6666666.1014822.peg.842, fig|6666666.1014822.peg.2123, fig|6666666.1014822.peg.4438, fig|6666666.1014822.peg.1000, fig|6666666.1014822.peg.2053, fig|6666666.1014822.peg.4038, fig|6666666.1014822.peg.2929

Subsystem: Glutathione metabolism